pyrimidine deoxyribonucleosides degradation in an organism or community that the file does not name
Subsystem of Generated by homology with MetaCyc database (JunGeng/Microbiota-D3), a genome-scale metabolic model of an organism or community that the file does not name. It holds 3 reactions and 2 genes.

1. 2'-deoxycytidine deaminase, EC 3.5.4.5
   2'-deoxycytidine + H+ + H2O => ammonium + 2'-deoxyuridine  (system)
   Genes: WP_002564727.1

2. uracil phosphorylase;2'-deoxyuridine phosphorylase, EC 2.4.2.3, 2.4.2.2
   2'-deoxyuridine + phosphate <=> 2-deoxy-alpha-D-ribose 1-phosphate + uracil  (system)
   Genes: WP_002575021.1

3. thymidine phosphorylase, EC 2.4.2.2, 2.4.2.4
   phosphate + thymidine <=> 2-deoxy-alpha-D-ribose 1-phosphate + thymine  (system)
   Genes: WP_002575021.1